One subsystem of P. pastoris model iMT1026 v3 (edkerk/pcSecYeastSpecies), a genome-scale metabolic model of Komagataella phaffii GS115: 20 reactions and 8 genes.

1. 3-Isopropylmalate 3-methyltransferase
   S-Adenosyl-L-methionine + 3-Carboxy-2-hydroxy-4-methylpentanoate => S-Adenosyl-L-homocysteine + 3-isopropylmalate-methyl-ester  (cytosol)
   Genes: PAS_chr3_0330

2. 3-Methyl-2-oxobutanoate decarboxylase, EC 4.1.1.72
   H+ + 3-Methyl-2-oxobutanoate => CO2 + 2-methylpropanal  (cytosol)
   Genes: PAS_chr3_0188

3. aldehyde dehydrogenase (isobutyl alcohol, NAD), EC 1.1.1.1
   H+ + NADH + 2-methylpropanal => NAD+ + Isobutyl alcohol  (cytosol)
   Genes: PAS_chr2-1_0472 or PAS_chr3_1028

4. aldehyde dehydrogenase (isobutyl alcohol, NADP), EC 1.1.1, 1.1.1.1, 1.1.1.21
   H+ + NADPH + 2-methylpropanal => NADP + Isobutyl alcohol  (cytosol)
   Genes: PAS_chr4_0576

5. 4-Methyl-2-oxopentanoate decarboxylase, EC 4.1.1.1
   H+ + 4-Methyl-2-oxopentanoate => CO2 + 3-Methylbutanal  (cytosol)
   Genes: PAS_chr3_0188 or PAS_chr3_0095

6. aldehyde dehydrogenase (isoamyl alcohol, NAD), EC 1.1.1.1, 1.1.1.265
   H+ + NADH + 3-Methylbutanal => NAD+ + Isoamyl alcohol  (cytosol)
   Genes: PAS_chr2-1_0472 or PAS_chr3_1028

7. aldehyde dehydrogenase (isoamyl alcohol, NADP), EC 1.1.1.265
   H+ + NADPH + 3-Methylbutanal => NADP + Isoamyl alcohol  (cytosol)
   Genes: PAS_chr4_0576

8. Isoamyl acetate-hydrolyzing esterase, EC 3.1
   H2O + Isoamyl acetate => H+ + Acetate + Isoamyl alcohol  (cytosol)
   Genes: PAS_chr4_0922

9. Isobutyl acetate-hydrolyzing esterase, EC 3.1
   H2O + isobutyl acetate => H+ + Acetate + Isobutyl alcohol  (cytosol)
   Genes: PAS_chr4_0922

10. Ethyl acetate-hydrolyzing esterase
   H2O + ethylacetate => H+ + Acetate + Ethanol  (cytosol)
   Genes: PAS_chr4_0922

11. aldehyde dehydrogenase (2-methylbutanol, NAD), EC 1.1.1.1, 1.1.1.2
   H+ + NADH + 2-Methylbutanal => NAD+ + 2-methyl-1-butanol  (cytosol)
   Genes: PAS_chr2-1_0472 or PAS_chr3_1028

12. aldehyde dehydrogenase (2-methylbutanol, NAD), mitochondrial, EC 1.1.1.1, 1.1.1.2
   H+ + NADH + 2-Methylbutanal => NAD+ + 2-methyl-1-butanol  (mitochondria)
   Genes: PAS_chr2-1_0472

13. aldehyde dehydrogenase (2-methylbutanol, NADP), EC 1.1.1.2, 1.1.1.21
   H+ + NADPH + 2-Methylbutanal => NADP + 2-methyl-1-butanol  (cytosol)
   Genes: PAS_chr1-1_0360 or PAS_chr4_0576

14. aldehyde dehydrogenase (isobutyl alcohol, NAD), mitochondrial, EC 1.1.1.1
   H+ + NADH + 2-methylpropanal => NAD+ + Isobutyl alcohol  (mitochondria)
   Genes: PAS_chr2-1_0472

15. aldehyde dehydrogenase (isoamyl alcohol, NAD), mitochondrial, EC 1.1.1.1, 1.1.1.265
   H+ + NADH + 3-Methylbutanal => NAD+ + Isoamyl alcohol  (mitochondria)
   Genes: PAS_chr2-1_0472

16. aldehyde dehydrogenase (2-phenylethanol, NAD), EC 1.1.1.1, 1.1.1.90
   H+ + NADH + Phenylacetaldehyde => NAD+ + 2-Phenylethanol  (cytosol)
   Genes: PAS_chr2-1_0472 or PAS_chr3_1028

17. aldehyde dehydrogenase (2-phenylethanol, NAD), mitochondrial, EC 1.1.1.1, 1.1.1.90
   H+ + NADH + Phenylacetaldehyde => NAD+ + 2-Phenylethanol  (mitochondria)
   Genes: PAS_chr2-1_0472

18. aldehyde dehydrogenase (2-phenylethanol, NADP), EC 1.1.1, 1.1.1.21
   H+ + NADPH + Phenylacetaldehyde => NADP + 2-Phenylethanol  (cytosol)
   Genes: PAS_chr4_0576

19. aldehyde dehydrogenase (tryptophol, NAD), EC 1.1.1.190
   H+ + NADH + Indole-3-acetaldehyde => NAD+ + Indole-3-ethanol  (cytosol)
   Genes: PAS_chr2-1_0472 or PAS_chr3_1028

20. aldehyde dehydrogenase (tryptophol, NAD), mitochondrial, EC 1.1.1.190
   H+ + NADH + Indole-3-acetaldehyde => NAD+ + Indole-3-ethanol  (mitochondria)
   Genes: PAS_chr2-1_0472

Subsystem: Complex Alcohol Metabolism